One subsystem of AGORA2 Bacillus cereus Rock3 44, a genome-scale metabolic model of Bacillus cereus Rock3 44, version 2.01: 73 reactions and 32 genes.

- N-Acetyl-beta-D-mannosaminyl-1,4-N-acetyl-D- glucosaminyldiphosphoundecaprenol + 45 CDPglycerol <-> 45 CMP + 45 H+ + Prenol-45n teichoic acid in the cytosol. CDP-glycerol polyglycerophosphate glycerophosphotransferase, no gene assigned. MetaNetX MNXR28650.
- 45 D-alanine + 45 ATP + Prenol-45n teichoic acid -> 45 AMP + 45 H2O + 45 Diphosphate + Prenol-45n teichoic acid-alanine substituted in the cytosol. D-alanine-polyphosphoribitol ligase, encoded by BCERE0022_RS05615 and (BCERE0022_RS12125 or BCERE0022_RS05625) and BCERE0022_RS05630 and BCERE0022_RS05620. MetaNetX MNXR28649.
- Peptidoglycan polymer (n-1 subunits) + Prenol-45n teichoic acid-alanine substituted <-> glycerol teichoic acid (n=45), linked, D-ala substituted + Undecaprenyl phosphate in the cytosol. Teichoic acid D-alanine substituted export, encoded by BCERE0022_RS22545 and BCERE0022_RS22550. MetaNetX MNXR28654.
- UDP-N-acetyl-alpha-D-glucosamine(2-) + Undecaprenyl phosphate -> UMP + Undecaprenyl diphospho N-acetyl-glucosamine in the cytosol. UDP-N-acetylglucosamine:undecaprenylphosphate N-acetylglucosamine -1-phosphate transferase (EC 2.7.8.33), encoded by BCERE0022_RS20835. MetaNetX MNXR81467.
- H2O + 30 UDP-N-acetyl-D-galactosamine(2-) + 30 UDPglucose <-> minor teichoic acid (acetylgalactosamine glucose phosphate, n=30) + 30 UDP + 30 UMP in the cytosol. Minor teichoic acid synthesis (n=30), no gene assigned. MetaNetX MNXR84311.
- UDP-N-acetylmuramoyl-L-alanyl-gamma-D-glutamyl-L-lysyl-D-alanyl-D-alanine + Undecaprenyl phosphate -> Undecaprenyl-diphospho-N-acetylmuramoyl-L-alanyl-gamma-D-glutamyl-L-lysyl-D-alanyl-D-alanine + UMP in the cytosol. phospho-N-acetylmuramoyl-pentapeptide-transferase (gamma-glutamate) (EC 2.7.8.13), encoded by BCERE0022_RS15205. MetaNetX MNXR55822.
- Undecaprenyl-diphospho-N-acetylmuramoyl-L-alanyl-gamma-D-glutamyl-L-lysyl-D-alanyl-D-alanine + UDP-N-acetyl-alpha-D-glucosamine(2-) -> H+ + Undecaprenyl-diphospho-N-acetylmuramoyl-(N-acetylglucosamine)-L-alanyl-gamma-D-glutamyl-L-lysyl-D-alanyl-D-alanine + UDP in the cytosol. UDP-N-acetylglucosamine-N-acetylmuramyl-(pentapeptide)pyrophosphoryl-undecaprenol N-acetylglucosamine transferase (EC 2.4.1.227), encoded by BCERE0022_RS15220 or BCERE0022_RS16795. MetaNetX MNXR55984.
- ATP + Ammonium + Undecaprenyl-diphospho-N-acetylmuramoyl-(N-acetylglucosamine)-L-alanyl-gamma-D-glutamyl-L-lysyl-D-alanyl-D-alanine -> ADP + H+ + phosphate + Undecaprenyl-diphospho-N-acetylmuramoyl-(N-acetylglucosamine)-L-alanyl-D-isoglutaminyl-L-lysyl-D-alanyl-D-alanine in the cytosol. glutamine synthetase (uaaGgla) (EC 6.3.1.2), encoded by BCERE0022_RS14030. MetaNetX MNXR83020.
- Undecaprenyl phosphate + UDP-N-acetylmuramoyl-L-alanyl-D-glutamyl-meso-2,6-diaminopimeloyl-D-alanyl-D-alanine -> Undecaprenyl-diphospho-N-acetylmuramoyl-L-alanyl-D-glutamyl-meso-2,6-diaminopimeloyl-D-alanyl-D-alanine + UMP in the cytosol. phospho-N-acetylmuramoyl-pentapeptide-transferase (meso-2,6-diaminopimelate) (EC 2.7.8.13), encoded by BCERE0022_RS15205. MetaNetX MNXR4101.
- UDP-N-acetyl-alpha-D-glucosamine(2-) + Undecaprenyl-diphospho-N-acetylmuramoyl-L-alanyl-D-glutamyl-meso-2,6-diaminopimeloyl-D-alanyl-D-alanine -> H+ + Undecaprenyl-diphospho-N-acetylmuramoyl-(N-acetylglucosamine)-L-ala-D-glu-meso-2,6-diaminopimeloyl-D-ala-D-ala + UDP in the cytosol. UDP-N-acetylglucosamine-N-acetylmuramyl-(pentapeptide)pyrophosphoryl-undecaprenol N-acetylglucosamine transferase (EC 2.4.1.227), encoded by BCERE0022_RS16795 or BCERE0022_RS15220. MetaNetX MNXR55985.
- ATP + Ammonium + Undecaprenyl-diphospho-N-acetylmuramoyl-(N-acetylglucosamine)-L-ala-D-glu-meso-2,6-diaminopimeloyl-D-ala-D-ala -> ADP + H+ + phosphate + Undecaprenyl-diphospho-N-acetylmuramoyl-(N-acetylglucosamine)-L-alanyl-D-glutaminyl-meso-2,6-diaminopimeloyl-D-alanyl-D-alanine in the cytosol. glutamine synthetase (uaagmda) (EC 6.3.1.2), encoded by BCERE0022_RS14030. MetaNetX MNXR83021.
- Peptidoglycan polymer (n-1 subunits) + H+ + Undecaprenyl-diphospho-N-acetylmuramoyl-(N-acetylglucosamine)-L-ala-D-glu-meso-2,6-diaminopimeloyl-D-ala-D-ala -> Peptidoglycan polymer (n subunits) + CO2 + Undecaprenyl diphosphate in the cytosol. Peptidoglycan subunit synthesis, encoded by BCERE0022_RS06035 or BCERE0022_RS09635 or BCERE0022_RS21895 or BCERE0022_RS03950 or BCERE0022_RS06725. MetaNetX MNXR67415.
- H2O + Undecaprenyl diphosphate -> H+ + phosphate + Undecaprenyl phosphate in the cytosol. undecaprenyl-diphosphatase (EC 3.6.1.27), encoded by BCERE0022_RS05560 or BCERE0022_RS10325 or BCERE0022_RS01215. MetaNetX MNXR55989.
- Peptidoglycan polymer (n-1 subunits) + Prenol-45n teichoic acid-glucose substituted <-> glycerol teichoic acid (n=45), linked, glucose substituted + Undecaprenyl phosphate in the cytosol. Teichoic acid glucose substituted export, encoded by BCERE0022_RS22545 and BCERE0022_RS22550. MetaNetX MNXR28653.
- Peptidoglycan polymer (n-1 subunits) + Prenol-45n teichoic acid <-> glycerol teichoic acid (n=45), linked, unsubstituted + Undecaprenyl phosphate in the cytosol. Teichoic acid unsubstituted export, encoded by BCERE0022_RS22545 and BCERE0022_RS22550. MetaNetX MNXR28652.
- Prenol-45n teichoic acid + 45 UDPglucose <-> 45 H+ + Prenol-45n teichoic acid-glucose substituted + 45 UDP in the cytosol. Polyglycerol-phosphate alpha-glucosyltransferase, encoded by BCERE0022_RS22090. MetaNetX MNXR80491.
- Acetyl-CoA + D-Glucosamine 1-phosphate -> N-Acetyl-D-glucosamine 1-phosphate + CoA + H+ in the cytosol. glucosamine-1-phosphate N-acetyltransferase (EC 2.3.1.157), no gene assigned. MetaNetX MNXR2417.
- ATP + Ammonium + Undecaprenyl-diphospho-N-acetylmuramoyl-(N-acetylglucosamine)-L-alanyl-D-glutamyl-L-lysyl-D-alanyl-D-alanine -> ADP + H+ + phosphate + Undecaprenyl-diphospho-N-acetylmuramoyl-(N-acetylglucosamine)-L-alanyl-D-glutaminyl-L-lysyl-D-alanyl-D-alanine in the cytosol. glutamine synthetase (uaaAgld) (EC 6.3.1.2), encoded by BCERE0022_RS14030. MetaNetX MNXR83019.
- Glycerol 3-phosphate + fa6coa,Iso-C16:0 CoA Isohexadecanoyl-CoA <-> 1-hexadecanoyl-sn-glycerol 3-phosphate + CoA in the cytosol. Hexadecanoyl(palmitoyl)-glycerol-3-phosphate O-acyltransferase, encoded by BCERE0022_RS14595 and BCERE0022_RS13605. MetaNetX MNXR80496.
- 1,2-Diisoheptadecanoyl-sn-glycerol + UDPglucose <-> H+ + Monoglucosyl-1,2 diisoheptadecanoylglycerol + UDP in the cytosol. isoheptadecanoyl-UDP-glucosyltransferase (monoglucosyl), encoded by BCERE0022_RS02115. MetaNetX MNXR80528.
- Monoglucosyl-1,2 diisoheptadecanoylglycerol + UDPglucose <-> Diglucosyl-1,2 diisoheptadecanoylglycerol + H+ + UDP in the cytosol. isoheptadecanoyl-UDP-glucosyltransferase (diglucosyl), encoded by BCERE0022_RS02115. MetaNetX MNXR80519.
- 24 CDPglycerol + Diglucosyl-1,2 diisoheptadecanoylglycerol <-> 24 CMP + 24 H+ + Isoheptadecanoyllipoteichoic acid (n=24), linked, unsubstituted in the cytosol. isoheptadecanoyl-lipoteichoic acid synthesis (n=24), linked, unsubstituted (EC 2.7.8.12), no gene assigned. MetaNetX MNXR28749.
- Isoheptadecanoyllipoteichoic acid (n=24), linked, unsubstituted + 24 UDPglucose <-> 24 H+ + Isoheptadecanoyllipoteichoic acid (n=24), linked, glucose substituted + 24 UDP in the cytosol. Isoheptadecanoyl-lipoteichoic acid synthesis n=24 linked glucose substituted, encoded by BCERE0022_RS22090. MetaNetX MNXR80537.
- 24 D-alanine + 24 ATP + Isoheptadecanoyllipoteichoic acid (n=24), linked, unsubstituted -> 24 AMP + 24 H2O + Isoheptadecanoyllipoteichoic acid (n=24), linked, D-alanine substituted + 24 Diphosphate in the cytosol. Isoheptadecanoyl-lipoteichoic acid synthesis n=24 unlinked D-alanine substituted, encoded by BCERE0022_RS05630. MetaNetX MNXR28776.
- Isoheptadecanoyllipoteichoic acid (n=24), linked, unsubstituted + 24 UDP-N-acetyl-alpha-D-glucosamine(2-) <-> 24 H+ + Isoheptadecanoyllipoteichoic acid (n=24), linked, N-acetyl-D-glucosamine + 24 UDP in the cytosol. isoheptadecanoyl-lipoteichoic acid synthesis (n=24), linked, N-acetylglucosamine substituted (EC 2.7.8.-), encoded by BCERE0022_RS20835. MetaNetX MNXR67457.
- 1,2-Diisopentadecanoyl-sn-glycerol + UDPglucose <-> H+ + Monoglucosyl-1,2 diisopentadecanoylglycerol + UDP in the cytosol. isopentadecanoyl-UDP-glucosyltransferase (monoglucosyl), encoded by BCERE0022_RS02115. MetaNetX MNXR80531.
- Monoglucosyl-1,2 diisopentadecanoylglycerol + UDPglucose <-> Diglucosyl-1,2 diisopentadecanoylglycerol + H+ + UDP in the cytosol. isopentadecanoyl-UDP-glucosyltransferase (diglucosyl), encoded by BCERE0022_RS02115. MetaNetX MNXR80522.
- 1,2-Diisotetradecanoyl-sn-glycerol + UDPglucose <-> H+ + Monoglucosyl-1,2 diisotetradecanoylglycerol + UDP in the cytosol. isotetradecanoyl-UDP-glucosyltransferase (monoglucosyl), encoded by BCERE0022_RS02115. MetaNetX MNXR80530.
- Monoglucosyl-1,2 diisotetradecanoylglycerol + UDPglucose <-> Diglucosyl-1,2 diisotetradecanoylglycerol + H+ + UDP in the cytosol. isotetradecanoyl-UDP-glucosyltransferase (diglucosyl), encoded by BCERE0022_RS02115. MetaNetX MNXR80521.
- 1,2-Diisohexadecanoyl-sn-glycerol + UDPglucose <-> H+ + Monoglucosyl-1,2 diisohexadecanoylglycerol + UDP in the cytosol. isohexadecanoyl-UDP-glucosyltransferase (monoglucosyl), encoded by BCERE0022_RS02115. MetaNetX MNXR80533.
- Monoglucosyl-1,2 diisohexadecanoylglycerol + UDPglucose <-> Diglucosyl-1,2 diisohexadecanoylglycerol + H+ + UDP in the cytosol. isohexadecanoyl-UDP-glucosyltransferase (diglucosyl), encoded by BCERE0022_RS02115. MetaNetX MNXR80524.
- 1,2-Diacyl-sn-glycerol (ditetradecanoyl, n-C14:0) + UDPglucose <-> H+ + Monoglucosyl-1,2 dimyristoylglycerol + UDP in the cytosol. Myristoyl-UDP-glucosyltransferase monoglucosyl, encoded by BCERE0022_RS02115. MetaNetX MNXR80526.
- Monoglucosyl-1,2 dimyristoylglycerol + UDPglucose <-> Diglucosyl-1,2 dimyristoylglycerol + H+ + UDP in the cytosol. Myristoyl-UDP-glucosyltransferase diglucosyl, encoded by BCERE0022_RS02115. MetaNetX MNXR80517.
- D-Glucosamine 1-phosphate <-> D-Glucosamine 6-phosphate in the cytosol. phosphoglucosamine mutase (EC 5.4.2.10), encoded by BCERE0022_RS00810. MetaNetX MNXR4183.
- 1,2-Diacyl-sn-glycerol (dihexadecanoyl, n-C16:0) + UDPglucose <-> H+ + Monoglucosyl-1,2 dipalmitoylglycerol + UDP in the cytosol. Palmitoyl-UDP-glucosyltransferase monoglucosyl, encoded by BCERE0022_RS02115. MetaNetX MNXR80525.
- Monoglucosyl-1,2 dipalmitoylglycerol + UDPglucose <-> Diglucosyl-1,2 dipalmitoylglycerol + H+ + UDP in the cytosol. Palmitoyl-UDP-glucosyltransferase diglucosyl, encoded by BCERE0022_RS02115. MetaNetX MNXR80516.
- Glycerol 3-phosphate + Stearoyl-CoA (n-C18:0CoA) -> 1-octadecanoyl-sn-glycerol 3-phosphate + CoA in the cytosol. Stearoyl-glycerol-3-phosphate O-acyltransferase, encoded by BCERE0022_RS13605 and BCERE0022_RS14595. MetaNetX MNXR92341.
- 1,2-Diacyl-sn-glycerol (dioctadecanoyl, n-C18:0) + UDPglucose -> H+ + Monoglucosyl-1,2 distearoylglycerol + UDP in the cytosol. Stearoyl-UDP-glucosyltransferase monoglucosyl, encoded by BCERE0022_RS02115. MetaNetX MNXR94335.
- Monoglucosyl-1,2 distearoylglycerol + UDPglucose -> Diglucosyl-1,2 distearoylglycerol + H+ + UDP in the cytosol. Stearoyl-UDP-glucosyltransferase diglucosyl, encoded by BCERE0022_RS02115. MetaNetX MNXR80518.
- 24 CDPglycerol + Diglucosyl-1,2 distearoylglycerol <-> 24 CMP + 24 H+ + Stearoyllipoteichoic acid (n=24), linked, unsubstituted in the cytosol. stearoyl-lipoteichoic acid synthesis (n=24), linked, unsubstituted (EC 2.7.8.12), no gene assigned. MetaNetX MNXR28748.
- Stearoyllipoteichoic acid (n=24), linked, unsubstituted + 24 UDPglucose <-> 24 H+ + Stearoyllipoteichoic acid (n=24), linked, glucose substituted + 24 UDP in the cytosol. Stearoyl-lipoteichoic acsd synthesis n=24 linked glucose substituted, encoded by BCERE0022_RS22090. MetaNetX MNXR80536.
- 24 D-alanine + 24 ATP + Stearoyllipoteichoic acid (n=24), linked, unsubstituted -> 24 AMP + 24 H2O + 24 Diphosphate + Stearoyllipoteichoic acid (n=24), linked, D-alanine substituted in the cytosol. Stearoyl-lipoteichoic acid synthesis n=24 unlinked D-alanine substituted, encoded by BCERE0022_RS05630. MetaNetX MNXR28775.
- Stearoyllipoteichoic acid (n=24), linked, unsubstituted + 24 UDP-N-acetyl-alpha-D-glucosamine(2-) <-> 24 H+ + Stearoyllipoteichoic acid (n=24), linked, N-acetyl-D-glucosamine + 24 UDP in the cytosol. stearoyl-lipoteichoic acid synthesis (n=24), linked, N-acetylglucosamine substituted (EC 2.7.8.-), encoded by BCERE0022_RS20835. MetaNetX MNXR67456.
- Glycerol 3-phosphate + Tetradecanoyl-CoA (n-C14:0CoA) <-> 1-tetradecanoyl-sn-glycerol 3-phosphate + CoA in the cytosol. Tetradecanoyl-CoA(myristoyl)-glycerol-3-phosphate O-acyltransferase, encoded by BCERE0022_RS14595 and BCERE0022_RS13605. MetaNetX MNXR28660.
- 24 CDPglycerol + Diglucosyl-1,2 dianteisoheptadecanoylglycerol <-> Anteisoheptadecanoyllipoteichoic acid (n=24), linked, unsubstituted + 24 CMP + 24 H+ in the cytosol. anteisoheptadecanoyl-lipoteichoic acid synthesis (n=24), linked, unsubstituted (EC 2.7.8.12), no gene assigned. MetaNetX MNXR28750.
- Anteisoheptadecanoyllipoteichoic acid (n=24), linked, unsubstituted + 24 UDPglucose <-> Anteisoheptadecanoyllipoteichoic acid (n=24), linked, glucose substituted + 24 H+ + 24 UDP in the cytosol. Anteisoheptadecanoyl-lipoteichoic acid synthesis n=24 linked glucose substituted, encoded by BCERE0022_RS22090. MetaNetX MNXR80538.
- Anteisoheptadecanoyllipoteichoic acid (n=24), linked, unsubstituted + 24 D-alanine + 24 ATP -> Anteisoheptadecanoyllipoteichoic acid (n=24), linked, D-alanine substituted + 24 AMP + 24 H2O + 24 Diphosphate in the cytosol. Anteisoheptadecanoyl-lipoteichoic acid synthesis n=24 unlinked D-alanine substituted, encoded by BCERE0022_RS05630. MetaNetX MNXR28777.
- Anteisoheptadecanoyllipoteichoic acid (n=24), linked, unsubstituted + 24 UDP-N-acetyl-alpha-D-glucosamine(2-) <-> Anteisoheptadecanoyllipoteichoic acid (n=24), linked, N-acetyl-D-glucosamine + 24 H+ + 24 UDP in the cytosol. anteisoheptadecanoyl-lipoteichoic acid synthesis (n=24), linked, N-acetylglucosamine substituted (EC 2.7.8.-), encoded by BCERE0022_RS20835. MetaNetX MNXR67458.
- Myristoyllipoteichoic acid (n=24), linked, unsubstituted + 24 UDPglucose <-> 24 H+ + Myristoyllipoteichoic acid (n=24), linked, glucose substituted + 24 UDP in the cytosol. Myristoyl-lipoteichoic acid synthesis n=24 linked glucose substituted, encoded by BCERE0022_RS22090. MetaNetX MNXR80535.
- Palmitoyllipoteichoic acid (n=24), linked, unsubstituted + 24 UDPglucose <-> 24 H+ + Palmitoyllipoteichoic acid (n=24), linked, glucose substituted + 24 UDP in the cytosol. Palmitoyl-lipoteichoic acid synthesis n=24 linked glucose substituted, encoded by BCERE0022_RS22090. MetaNetX MNXR80534.
- Anteisopentadecanoyllipoteichoic acid (n=24), linked, unsubstituted + 24 UDPglucose <-> Anteisopentadecanoyllipoteichoic acid (n=24), linked, glucose substituted + 24 H+ + 24 UDP in the cytosol. Anteisopentadecanoyl-lipoteichoic acid synthesis n=24 linked glucose substituted, encoded by BCERE0022_RS22090. MetaNetX MNXR80541.
- Isotetradecanoyllipoteichoic acid (n=24), linked, unsubstituted + 24 UDPglucose <-> 24 H+ + Isotetradecanoyllipoteichoic acid (n=24), linked, glucose substituted + 24 UDP in the cytosol. Isotetradecanoyl-lipoteichoic acid synthesis n=24 linked glucose substituted, encoded by BCERE0022_RS22090. MetaNetX MNXR80539.
- Isopentadecanoyllipoteichoic acid (n=24), linked, unsubstituted + 24 UDPglucose <-> 24 H+ + Isopentadecanoyllipoteichoic acid (n=24), linked, glucose substituted + 24 UDP in the cytosol. Isopentadecanoyl-lipoteichoic acid synthesis n=24 linked glucose substituted, encoded by BCERE0022_RS22090. MetaNetX MNXR80540.
- Isohexadecanoyllipoteichoic acid (n=24), linked, unsubstituted + 24 UDPglucose <-> 24 H+ + Isohexadecanoyllipoteichoic acid (n=24), linked, glucose substituted + 24 UDP in the cytosol. Isohexadecanoyl-lipoteichoic acid synthesis n=24 linked glucose substituted, encoded by BCERE0022_RS22090. MetaNetX MNXR80542.
- 24 D-alanine + 24 ATP + Myristoyllipoteichoic acid (n=24), linked, unsubstituted -> 24 AMP + 24 H2O + Myristoyllipoteichoic acid (n=24), linked, D-alanine substituted + 24 Diphosphate in the cytosol. Myristoyl-lipoteichoic acid synthesis n=24 unlinked D-alanine substituted, encoded by BCERE0022_RS05630. MetaNetX MNXR94336.
- 24 D-alanine + 24 ATP + Palmitoyllipoteichoic acid (n=24), linked, unsubstituted -> 24 AMP + 24 H2O + Palmitoyllipoteichoic acid (n=24), linked, D-alanine substituted + 24 Diphosphate in the cytosol. Palmitoyl-lipoteichoic acid synthesis n=24 unlinked D-alanine substituted, encoded by BCERE0022_RS05630. MetaNetX MNXR28773.
- Anteisopentadecanoyllipoteichoic acid (n=24), linked, unsubstituted + 24 D-alanine + 24 ATP -> Anteisopentadecanoyllipoteichoic acid (n=24), linked, D-alanine substituted + 24 AMP + 24 H2O + 24 Diphosphate in the cytosol. Anteisopentadecanoyl-lipoteichoic acid synthesis n=24 unlinked D-alanine substituted, encoded by BCERE0022_RS05630. MetaNetX MNXR80543.
- 24 D-alanine + 24 ATP + Isotetradecanoyllipoteichoic acid (n=24), linked, unsubstituted -> 24 AMP + 24 H2O + Isotetradecanoyllipoteichoic acid (n=24), linked, D-alanine substituted + 24 Diphosphate in the cytosol. Isotetradecanoyl-lipoteichoic acid synthesis n=24 unlinked D-alanine substituted, encoded by BCERE0022_RS05630. MetaNetX MNXR28778.
- 24 D-alanine + 24 ATP + Isopentadecanoyllipoteichoic acid (n=24), linked, unsubstituted -> 24 AMP + 24 H2O + Isopentadecanoyllipoteichoic acid (n=24), linked, D-alanine substituted + 24 Diphosphate in the cytosol. Isopentadecanoyl-lipoteichoic acid synthesis n=24 unlinked D-alanine substituted, encoded by BCERE0022_RS05630. MetaNetX MNXR28779.
- 24 D-alanine + 24 ATP + Isohexadecanoyllipoteichoic acid (n=24), linked, unsubstituted -> 24 AMP + 24 H2O + Isohexadecanoyllipoteichoic acid (n=24), linked, D-alanine substituted + 24 Diphosphate in the cytosol. Isohexadecanoyl-lipoteichoic acid synthesis n=24 unlinked D-alanine substituted, encoded by BCERE0022_RS05630. MetaNetX MNXR28781.
- Myristoyllipoteichoic acid (n=24), linked, unsubstituted + 24 UDP-N-acetyl-alpha-D-glucosamine(2-) <-> 24 H+ + Myristoyllipoteichoic acid (n=24), linked, N-acetyl-D-glucosamine + 24 UDP in the cytosol. myristoyl-lipoteichoic acid synthesis (n=24), linked, N-acetylglucosamine substituted (EC 2.7.8.-), encoded by BCERE0022_RS20835. MetaNetX MNXR67455.
- Palmitoyllipoteichoic acid (n=24), linked, unsubstituted + 24 UDP-N-acetyl-alpha-D-glucosamine(2-) <-> 24 H+ + Palmitoyllipoteichoic acid (n=24), linked, N-acetyl-D-glucosamine + 24 UDP in the cytosol. palmitoyl-lipoteichoic acid synthesis (n=24), linked, N-acetylglucosamine substituted (EC 2.7.8.-), encoded by BCERE0022_RS20835. MetaNetX MNXR67454.
- Anteisopentadecanoyllipoteichoic acid (n=24), linked, unsubstituted + 24 UDP-N-acetyl-alpha-D-glucosamine(2-) <-> Anteisopentadecanoyllipoteichoic acid (n=24), linked, N-acetyl-D-glucosamine + 24 H+ + 24 UDP in the cytosol. anteisopentadecanoyl-lipoteichoic acid synthesis (n=24), linked, N-acetylglucosamine substituted (EC 2.7.8.-), encoded by BCERE0022_RS20835. MetaNetX MNXR67461.
- Isotetradecanoyllipoteichoic acid (n=24), linked, unsubstituted + 24 UDP-N-acetyl-alpha-D-glucosamine(2-) <-> 24 H+ + Isotetradecanoyllipoteichoic acid (n=24), linked, N-acetyl-D-glucosamine + 24 UDP in the cytosol. isotetradecanoyl-lipoteichoic acid synthesis (n=24), linked, N-acetylglucosamine substituted (EC 2.7.8.-), encoded by BCERE0022_RS20835. MetaNetX MNXR67459.
- Isopentadecanoyllipoteichoic acid (n=24), linked, unsubstituted + 24 UDP-N-acetyl-alpha-D-glucosamine(2-) <-> 24 H+ + Isopentadecanoyllipoteichoic acid (n=24), linked, N-acetyl-D-glucosamine + 24 UDP in the cytosol. isopentadecanoyl-lipoteichoic acid synthesis (n=24), linked, N-acetylglucosamine substituted (EC 2.7.8.-), encoded by BCERE0022_RS20835. MetaNetX MNXR67460.
- Isohexadecanoyllipoteichoic acid (n=24), linked, unsubstituted + 24 UDP-N-acetyl-alpha-D-glucosamine(2-) <-> 24 H+ + Isohexadecanoyllipoteichoic acid (n=24), linked, N-acetyl-D-glucosamine + 24 UDP in the cytosol. isohexadecanoyl-lipoteichoic acid synthesis (n=24), linked, N-acetylglucosamine substituted (EC 2.7.8.-), encoded by BCERE0022_RS20835. MetaNetX MNXR67462.
- H+ + NADPH + UDP-N-acetyl-3-O-(1-carboxyvinyl)-D-glucosamine -> NADP+ + UDP-N-acetylmuramate in the cytosol. UDP-N-acetylenolpyruvoylglucosamine reductase (EC 1.1.1.158), encoded by BCERE0022_RS15225 or BCERE0022_RS20570. MetaNetX MNXR55988.
- L-alanine + ATP + UDP-N-acetylmuramate -> ADP + H+ + phosphate + UDP-N-acetylmuramoyl-L-alanine in the cytosol. UDP-N-acetylmuramoyl-L-alanine synthetase (EC 6.3.2.8), encoded by BCERE0022_RS18685. MetaNetX MNXR55986.
- ATP + D-Glutamate + UDP-N-acetylmuramoyl-L-alanine -> ADP + H+ + phosphate + UDP-N-acetylmuramoyl-L-alanyl-D-glutamate in the cytosol. UDP-N-acetylmuramoyl-L-alanyl-D-glutamate synthetase (EC 6.3.2.9), encoded by BCERE0022_RS15210. MetaNetX MNXR5205.
- meso-2,6-Diaminoheptanedioate + ATP + UDP-N-acetylmuramoyl-L-alanyl-D-glutamate -> ADP + H+ + phosphate + UDP-N-acetylmuramoyl-L-alanyl-D-gamma-glutamyl-meso-2,6-diaminopimelate in the cytosol. UDP-N-acetylmuramoyl-L-alanyl-D-glutamyl-meso-2,6-diaminopimelate synthetase (EC 6.3.2.13), encoded by BCERE0022_RS15200. MetaNetX MNXR5186.
- D-Alanyl-D-alanine + ATP + UDP-N-acetylmuramoyl-L-alanyl-D-gamma-glutamyl-meso-2,6-diaminopimelate -> ADP + H+ + phosphate + UDP-N-acetylmuramoyl-L-alanyl-D-glutamyl-meso-2,6-diaminopimeloyl-D-alanyl-D-alanine in the cytosol. UDP-N-acetylmuramoyl-L-alanyl-D-glutamyl-meso-2,6-diaminopimeloyl-D-alanyl-D-alanine synthetase (EC 6.3.2.15), no gene assigned. MetaNetX MNXR5251.
- Farnesyl diphosphate + 8 Isopentenyl diphosphate -> 8 Diphosphate + Undecaprenyl diphosphate in the cytosol. Undecaprenyl diphosphate synthase (EC 2.5.1.31), encoded by BCERE0022_RS14745. MetaNetX MNXR55990.
- 2-Octaprenyl-6-methoxy-1,4-benzoquinone + S-Adenosyl-L-methionine -> 2-Octaprenyl-3-methyl-6-methoxy-1,4-benzoquinone + S-Adenosyl-L-homocysteine + H+ in the cytosol. URFGTT (EC 2.1.1.-), encoded by BCERE0022_RS02660. MetaNetX MNXR56039.

Genes: BCERE0022_RS20835, BCERE0022_RS05615, BCERE0022_RS12125, BCERE0022_RS05625, BCERE0022_RS05630, BCERE0022_RS05620, BCERE0022_RS14030, BCERE0022_RS14595, BCERE0022_RS13605, BCERE0022_RS02115, BCERE0022_RS15205, BCERE0022_RS06035, BCERE0022_RS09635, BCERE0022_RS21895, BCERE0022_RS03950, BCERE0022_RS06725, BCERE0022_RS00810, BCERE0022_RS22090, BCERE0022_RS22545, BCERE0022_RS22550, BCERE0022_RS15200, BCERE0022_RS15220, BCERE0022_RS16795, BCERE0022_RS15210, BCERE0022_RS18685, BCERE0022_RS15225, BCERE0022_RS20570, BCERE0022_RS05560, BCERE0022_RS10325, BCERE0022_RS01215, BCERE0022_RS14745, BCERE0022_RS02660

Subsystem: Cell wall biosynthesis